Transport in an organism or community that the file does not name (part 1 of 2)
Subsystem of iBsu1103 (opencobra/m_model_collection), a genome-scale metabolic model of an organism or community that the file does not name. It holds 274 reactions and 255 genes.
The model file names no subsystems; reactions are grouped by the subsystem or pathway that their identifiers have in BiGG, VMH, KEGG or MetaCyc, so a group may be only a fragment of its pathway.

1. PIt8, EC 2.A.58.-.-
   Phosphate [extracellular] + 3 Na+ [extracellular] ⇌ 3 Na+ [cytosol] + Phosphate [cytosol]
   Genes: peg.2545

2. glucarate transport in via proton symport, EC 2.A.3.1.-
   H+ [extracellular] + D-Glucarate [extracellular] ⇌ D-Glucarate [cytosol] + H+ [cytosol]
   Genes: peg.249

3. Trimetaphosphate transport in via proton symport
   H+ [extracellular] + Thiamine phosphate [extracellular] ⇌ Thiamine phosphate [cytosol] + H+ [cytosol]
   Genes: BIOLOGIN or OPEN or PROBLEM

4. D-Glucose-ABC transport, EC 7.5.2.-
   ATP [cytosol] + D-Glucose [extracellular] + H2O [cytosol] → D-Glucose [cytosol] + Phosphate [cytosol] + H+ [cytosol] + ADP [cytosol]
   Genes: (peg.3157 and peg.3158 and peg.3159 and peg.3160) or (peg.3030 and peg.3031 and peg.3032) or (peg.3261 and peg.3264 and peg.3265 and peg.3266)

5. L-Fucose transport in via proton symport
   H+ [extracellular] + L-Fucose [extracellular] ⇌ L-Fucose [cytosol] + H+ [cytosol]
   Genes: BIOLOGIN or OPEN or PROBLEM

6. MAN6P transport in/out via proton symport
   H+ [extracellular] + D-mannose-6-phosphate [extracellular] ⇌ D-mannose-6-phosphate [cytosol] + H+ [cytosol]
   Genes: BIOLOGIN or OPEN or PROBLEM

7. D-mannose transport via PEP:Pyr PTS
   D-Mannose [extracellular] + Phosphoenolpyruvate [cytosol] ⇌ Pyruvate [cytosol] + D-mannose-6-phosphate [cytosol]
   Genes: peg.1202 and peg.1392 and peg.1393

8. cellobiose transport via PEP:Pyr PTS
   CELB [extracellular] + Phosphoenolpyruvate [cytosol] ⇌ Pyruvate [cytosol] + cellobiose 6-phoshate [cytosol]
   Genes: (peg.3844 and peg.3862 and peg.3864) or (peg.3862 and peg.3863 and peg.3864) or (peg.581 and peg.582 and peg.583)

9. Pyruvate transport via proton symport
   H+ [extracellular] + Pyruvate [extracellular] ⇌ Pyruvate [cytosol] + H+ [cytosol]
   Genes: BIOLOGIN or OPEN or PROBLEM

10. Galactitol transport via PEP:Pyr PTS
   Dulcose [extracellular] + Phosphoenolpyruvate [cytosol] ⇌ Galactitol 1-phosphate [cytosol] + Pyruvate [cytosol]
   Genes: BIOLOGIN or OPEN or PROBLEM

11. D-glucosamine transport via PEP:Pyr PTS
   Phosphoenolpyruvate [cytosol] + GLUM [extracellular] ⇌ Pyruvate [cytosol] + D-Glucosamine phosphate [cytosol]
   Genes: peg.1392 and peg.1393 and peg.236

12. Glucose-phosphotransferase (PTS) system
   D-Glucose [extracellular] + Phosphoenolpyruvate [cytosol] ⇌ Pyruvate [cytosol] + D-glucose-6-phosphate [cytosol]
   Genes: (peg.1391 and peg.1392 and peg.1393) or (peg.820 and peg.1392 and peg.1393) or (peg.168 and peg.1392 and peg.1393) or (peg.4018 and peg.1392 and peg.1393)

13. D-fructose transport via PEP:Pyr PTS
   Phosphoenolpyruvate [cytosol] + D-Fructose [extracellular] ⇌ Pyruvate [cytosol] + D-fructose-1-phosphate [cytosol]
   Genes: (peg.1392 and peg.1442 and peg.2707) or (peg.1392 and peg.2707 and peg.2708 and peg.2709 and peg.2710)

14. N-Acetyl-D-glucosamine transport via PEP:Pyr PTS
   N-Acetyl-D-glucosamine [extracellular] + Phosphoenolpyruvate [cytosol] ⇌ N-Acetyl-D-glucosamine 6-phosphate [cytosol] + Pyruvate [cytosol]
   Genes: peg.1392 and peg.1393 and peg.770

15. salicin transport via PEP:Pyr PTS
   Phosphoenolpyruvate [cytosol] + Salicin [extracellular] ⇌ Pyruvate [cytosol] + Salicin-6P [cytosol]
   Genes: peg.1392 and peg.1393 and peg.3932

16. trehalose transport via PEP:Pyr PTS
   Phosphoenolpyruvate [cytosol] + TRHL [extracellular] ⇌ Pyruvate [cytosol] + Trehalose 6-phosphate [cytosol]
   Genes: peg.1392 and peg.1393 and peg.780

17. sucrose transport via PEP:Pyr PTS
   Phosphoenolpyruvate [cytosol] + Sucrose [extracellular] ⇌ Pyruvate [cytosol] + 6-Phosphosucrose [cytosol]
   Genes: peg.1392 and peg.1393 and peg.3810

18. mannitol transport via PEP:Pyr PTS
   D-Mannitol [extracellular] + Phosphoenolpyruvate [cytosol] ⇌ D-mannitol-1-phosphate [cytosol] + Pyruvate [cytosol]
   Genes: peg.1392 and peg.1393 and peg.399

19. maltose transport via PEP:Pyr PTS
   Phosphoenolpyruvate [cytosol] + Maltose [extracellular] ⇌ Pyruvate [cytosol] + maltose-6-phosphate [cytosol]
   Genes: peg.1392 and peg.1393 and peg.820

20. arbutin transport via PEP:Pyr PTS
   Ursin [extracellular] + Phosphoenolpyruvate [cytosol] ⇌ Pyruvate [cytosol] + Arbutin-6P [cytosol]
   Genes: peg.1392 and peg.1393 and peg.3932

21. Glucose-6-phosphate transport via phosphate antiport
   D-glucose-6-phosphate [extracellular] + 2 Phosphate [cytosol] ⇌ 2 Phosphate [extracellular] + D-glucose-6-phosphate [cytosol]
   Genes: BIOLOGIN or OPEN or PROBLEM

22. D-glucosamine 6-phosphate reversible uniport
   D-Glucosamine phosphate [extracellular] ⇌ D-Glucosamine phosphate [cytosol]
   Genes: BIOLOGIN or OPEN or PROBLEM

23. Ammonia transport via diffusion
   NH3 [extracellular] ⇌ NH3 [cytosol]
   Genes: peg.3658

24. L-Arabinose-ABC transport
   ATP [cytosol] + L-Arabinose [extracellular] + H2O [cytosol] → L-Arabinose [cytosol] + H+ [cytosol] + Phosphate [cytosol] + ADP [cytosol]
   Genes: (peg.2876 and peg.2877 and peg.2878) or (peg.3030 and peg.3031 and peg.3032) or (peg.3157 and peg.3158 and peg.3159 and peg.3160) or (peg.3261 and peg.3264 and peg.3265 and peg.3266)

25. L-arabinose transport via proton symport
   H+ [extracellular] + L-Arabinose [extracellular] ⇌ L-Arabinose [cytosol] + H+ [cytosol]
   Genes: peg.3402

26. Dipeptide transport via ABC system (met-ala), EC 3.A.1.5.-
   met-L-ala-L [extracellular] + H2O [cytosol] + ATP [cytosol] → ADP [cytosol] + H+ [cytosol] + Phosphate [cytosol] + met-L-ala-L [cytosol]
   Genes: peg.1295 and peg.1296 and peg.1297 and peg.1298

27. L-Glutamine-ABC transport, EC 3.6.3.21, 7.4.2.1
   L-Glutamine [extracellular] + H2O [cytosol] + ATP [cytosol] → L-Glutamine [cytosol] + Phosphate [cytosol] + H+ [cytosol] + ADP [cytosol]
   Genes: peg.2745 and peg.2746 and peg.2747 and peg.2748

28. Na+ Glutamine symporter
   L-Glutamine [extracellular] + Na+ [extracellular] ⇌ Na+ [cytosol] + L-Glutamine [cytosol]
   Genes: peg.243

29. Dipeptide transport via ABC system (ala-leu), EC 3.6.3.23, 3.A.1.5.-
   ATP [cytosol] + Ala-Leu [extracellular] + H2O [cytosol] → Ala-Leu [cytosol] + H+ [cytosol] + Phosphate [cytosol] + ADP [cytosol]
   Genes: peg.1295 and peg.1296 and peg.1297 and peg.1298

30. Phosphoenolpyruvate transport in via proton symport
   H+ [extracellular] + Phosphoenolpyruvate [extracellular] ⇌ Phosphoenolpyruvate [cytosol] + H+ [cytosol]
   Genes: BIOLOGIN or OPEN or PROBLEM

31. Deoxyribose transport via ABC system, EC 3.6.3.17
   ATP [cytosol] + H2O [cytosol] + Thyminose [extracellular] → Thyminose [cytosol] + H+ [cytosol] + Phosphate [cytosol] + ADP [cytosol]
   Genes: peg.3600 and peg.3601 and peg.3602 and peg.3603

32. Betaine-ABC transport, EC 3.A.1.12.-
   BET [extracellular] + ATP [cytosol] + H2O [cytosol] → BET [cytosol] + H+ [cytosol] + Phosphate [cytosol] + ADP [cytosol]
   Genes: peg.299 and peg.300 and peg.301

33. betaine (glycine betaine) transport in/out via proton symport, EC 2.A.1.6.-
   BET [extracellular] + H+ [extracellular] ⇌ BET [cytosol] + H+ [cytosol]
   Genes: peg.3010

34. L-arabinitol transport via passive diffusion
   L-Lyxitol [extracellular] ⇌ L-Lyxitol [cytosol]
   Genes: BIOLOGIN or OPEN or PROBLEM

35. magnesium transport in/out via permease (no H+), EC 1.A.35.-.-
   Mg [extracellular] → Mg [cytosol]
   Genes: peg.1332 or peg.2478 or peg.800

36. Citrate-Mg2+:H+ symporter
   H+ [extracellular] + Mg [extracellular] + Citrate [extracellular] ⇌ Citrate [cytosol] + Mg [cytosol] + H+ [cytosol]
   Genes: peg.761

37. citrate uptake, EC 2.A.1.6.-
   Citrate [cytosol] + H+ [cytosol] → H+ [extracellular] + Citrate [extracellular]
   Genes: peg.2688 or peg.3882

38. citrate-Ca2+:H+ symporter
   H+ [extracellular] + Citrate [extracellular] + Ca2+ [extracellular] ⇌ Ca2+ [cytosol] + Citrate [cytosol] + H+ [cytosol]
   Genes: peg.3911

39. calcium efflux  via ABC system, EC 3.6.3.-, 3.6.3.8, 7.2.2.h
   ATP [cytosol] + Ca2+ [cytosol] + H2O [cytosol] → Ca2+ [extracellular] + H+ [cytosol] + Phosphate [cytosol] + ADP [cytosol]
   Genes: peg.1567

40. calcium transport in/out via proton antiporter, EC 2.A.19.-.-
   H+ [extracellular] + Ca2+ [cytosol] ⇌ Ca2+ [extracellular] + H+ [cytosol]
   Genes: peg.792

41. glyoxylate transport in via proton symport
   H+ [extracellular] + Glyoxalate [extracellular] ⇌ Glyoxalate [cytosol] + H+ [cytosol]
   Genes: BIOLOGIN or OPEN or PROBLEM

42. Gentiobiose transport in via proton symport
   H+ [extracellular] + Gentiobiose [extracellular] ⇌ Gentiobiose [cytosol] + H+ [cytosol]
   Genes: BIOLOGIN or OPEN or PROBLEM

43. N-acetyl-D-mannosamine proton symport
   N-Acetyl-D-mannosamine [extracellular] + H+ [extracellular] ⇌ N-Acetyl-D-mannosamine [cytosol] + H+ [cytosol]
   Genes: BIOLOGIN or OPEN or PROBLEM

44. L-arginine phosphate transport in/out via proton symport
   H+ [extracellular] + Phosphoarginine [extracellular] ⇌ H+ [cytosol] + Phosphoarginine [cytosol]
   Genes: BIOLOGIN or OPEN or PROBLEM

45. Hypoxanthine ion-coupled transport
   H+ [extracellular] + HYXN [extracellular] ⇌ HYXN [cytosol] + H+ [cytosol]
   Genes: peg.3002 or peg.637 or (peg.3249 and peg.3250) or peg.2211 or peg.3799

46. Aspartate-H+ symport
   H+ [extracellular] + L-Aspartate [extracellular] ⇌ L-Aspartate [cytosol] + H+ [cytosol]
   Genes: peg.235

47. GLUt4i
   L-Glutamate [extracellular] + Na+ [extracellular] ⇌ Na+ [cytosol] + L-Glutamate [cytosol]
   Genes: peg.913 or peg.1022

48. GLUt2
   H+ [extracellular] + L-Glutamate [extracellular] ⇌ H+ [cytosol] + L-Glutamate [cytosol]
   Genes: peg.1022 or peg.235

49. 2-(beta-D-Glucosyl)-sn-glycerol ABC transport
   ATP [cytosol] + 2-(beta-D-Glucosyl)-sn-glycerol [extracellular] + H2O [cytosol] → 2-(beta-D-Glucosyl)-sn-glycerol [cytosol] + H+ [cytosol] + Phosphate [cytosol] + ADP [cytosol]
   Genes: (peg.3157 and peg.3158 and peg.3159 and peg.3160) or (peg.3030 and peg.3031 and peg.3032) or (peg.3261 and peg.3264 and peg.3265 and peg.3266)

50. L-rhamnose transport via proton symport
   H+ [extracellular] + L-Rhamnose [extracellular] ⇌ L-Rhamnose [cytosol] + H+ [cytosol]
   Genes: (peg.697 and peg.698 and peg.699) or peg.711

51. arsenobetaine transport in via proton symport
   H+ [extracellular] + ARSENOBETAINE [extracellular] ⇌ ARSENOBETAINE [cytosol] + H+ [cytosol]
   Genes: peg.3010

52. Vitamin ABC transport
   ATP [cytosol] + Vitamin B12 [extracellular] + H2O [cytosol] → Vitamin B12 [cytosol] + H+ [cytosol] + Phosphate [cytosol] + ADP [cytosol]
   Genes: peg.3322 and peg.3323 and peg.3324

53. Cys-Gly transport in via symport
   H+ [extracellular] + Cys-Gly [extracellular] ⇌ Cys-Gly [cytosol] + H+ [cytosol]
   Genes: MANUAL or OPEN or PROBLEM

54. D-galactose transport in via proton symport
   Galactose [extracellular] + H+ [extracellular] ⇌ Galactose [cytosol] + H+ [cytosol]
   Genes: peg.3402

55. SERt2, EC 2.A.42.-.-
   H+ [extracellular] + L-Serine [extracellular] ⇌ L-Serine [cytosol] + H+ [cytosol]
   Genes: BIOLOGIN or OPEN or PROBLEM

56. succinate transporter in/out via proton symport, EC 2.A.56.-.-
   H+ [extracellular] + Succinate [extracellular] ⇌ Succinate [cytosol] + H+ [cytosol]
   Genes: peg.444 and peg.447

57. ethanol transport out via proton antiport
   H+ [extracellular] + Ethanol [cytosol] ⇌ H+ [cytosol] + Ethanol [extracellular]
   Genes: MANUAL or OPEN or PROBLEM

58. Glycolate transport via proton symport
   H+ [extracellular] + Glycolate [extracellular] ⇌ Glycolate [cytosol] + H+ [cytosol]
   Genes: peg.3425 or peg.307

59. INSt2r
   H+ [extracellular] + Inosine [extracellular] ⇌ H+ [cytosol] + Inosine [cytosol]
   Genes: peg.3876 or peg.3654

60. D-Glycerate 2-phosphate transport in/out via proton symport
   H+ [extracellular] + 2-Phospho-D-glycerate [extracellular] ⇌ 2-Phospho-D-glycerate [cytosol] + H+ [cytosol]
   Genes: BIOLOGIN or OPEN or PROBLEM

61. methanesulfonate transport via ABC system
   methanesulfonate [extracellular] + ATP [cytosol] + H2O [cytosol] → methanesulfonate [cytosol] + H+ [cytosol] + Phosphate [cytosol] + ADP [cytosol]
   Genes: peg.882 and peg.883 and peg.884

62. Orthophosphate-ABC transport, EC 3.6.3.27, 3.A.1.7.-, 7.3.2.1
   Phosphate [extracellular] + ATP [cytosol] + H2O [cytosol] ⇌ 2 Phosphate [cytosol] + H+ [cytosol] + ADP [cytosol]
   Genes: peg.2499 and peg.2500 and peg.2501 and peg.2502 and peg.2503

63. 3'-CMP transport in via proton symport
   H+ [extracellular] + 3'-CMP [extracellular] ⇌ 3'-CMP [cytosol] + H+ [cytosol]
   Genes: BIOLOGIN or OPEN or PROBLEM

64. 2-Deoxy-D-Glucose 6-Phosphate transport in via proton symport
   H+ [extracellular] + 2-Deoxy-D-glucose 6-phosphate [extracellular] ⇌ 2-Deoxy-D-glucose 6-phosphate [cytosol] + H+ [cytosol]
   Genes: BIOLOGIN or OPEN or PROBLEM

65. Tripolyphosphate transport in via proton symport
   H+ [extracellular] + Triphosphate [extracellular] ⇌ Triphosphate [cytosol] + H+ [cytosol]
   Genes: BIOLOGIN or OPEN or PROBLEM

66. iron (II) transport via ABC system
   ATP [cytosol] + Fe2+ [extracellular] + H2O [cytosol] → Phosphate [cytosol] + Fe2+ [cytosol] + H+ [cytosol] + ADP [cytosol]
   Genes: (peg.161 and peg.162 and peg.163) or (peg.381 and peg.382 and peg.383 and peg.384)

67. N-Acetyl-D-Galactosamine transport in via proton symport
   H+ [extracellular] + beta-Methylglucoside [extracellular] ⇌ beta-Methylglucoside [cytosol] + H+ [cytosol]
   Genes: BIOLOGIN or OPEN or PROBLEM

68. D-malate transport in via proton symport
   H+ [extracellular] + D-Malate [extracellular] ⇌ D-Malate [cytosol] + H+ [cytosol]
   Genes: peg.757 or peg.3711 or (peg.444 and peg.447)

69. D-sorbitol transport in via proton symport
   H+ [extracellular] + Sorbitol [extracellular] ⇌ Sorbitol [cytosol] + H+ [cytosol]
   Genes: peg.616

70. propionate transport in/out via proton symport, EC 2.A.20.-.-
   H+ [extracellular] + Propionate [extracellular] ⇌ Propionate [cytosol] + H+ [cytosol]
   Genes: BIOLOGIN or OPEN or PROBLEM

71. L-sorbitol transport via passive diffusion
   D-Gulitol [extracellular] ⇌ D-Gulitol [cytosol]
   Genes: peg.616

72. Cytidine ion-coupled transport
   H+ [extracellular] + Cytidine [extracellular] → Cytidine [cytosol] + H+ [cytosol]
   Genes: peg.3224 or peg.3907 or peg.3946

73. LYSt3r
   H+ [extracellular] + L-Lysine [cytosol] ⇌ L-Lysine [extracellular] + H+ [cytosol]
   Genes: peg.1086

74. fumarate transport in/out via proton symport, EC 2.A.56.-.-
   H+ [extracellular] + Fumarate [extracellular] ⇌ Fumarate [cytosol] + H+ [cytosol]
   Genes: peg.444 and peg.447

75. Isethionate transport via ABC system
   ATP [cytosol] + Isethionate [extracellular] + H2O [cytosol] → Isethionate [cytosol] + Phosphate [cytosol] + H+ [cytosol] + ADP [cytosol]
   Genes: peg.882 and peg.883 and peg.884

76. 2-oxoglutarate transport in via proton symport, EC 2.A.1.6.-
   H+ [extracellular] + 2-Oxoglutarate [extracellular] ⇌ 2-Oxoglutarate [cytosol] + H+ [cytosol]
   Genes: peg.1858 or peg.757 or peg.2779

77. Biotin ABC transporter
   ATP [cytosol] + BIOT [extracellular] + H2O [cytosol] → BIOT [cytosol] + H+ [cytosol] + Phosphate [cytosol] + ADP [cytosol]
   Genes: peg.1037 or peg.3209

78. Sodium-alaninie symporter
   Na+ [extracellular] + L-Alanine [extracellular] ⇌ Na+ [cytosol] + L-Alanine [cytosol]
   Genes: peg.2784

79. Puromycin efflux  via ABC system, EC 3.6.3.44
   ATP [cytosol] + Puromycin [cytosol] + H2O [cytosol] → Puromycin [extracellular] + H+ [cytosol] + Phosphate [cytosol] + ADP [cytosol]
   Genes: peg.308

80. Dipeptide transport via ABC system (gly-glu)
   ATP [cytosol] + H2O [cytosol] + gly-glu-L [extracellular] → gly-glu-L [cytosol] + H+ [cytosol] + Phosphate [cytosol] + ADP [cytosol]
   Genes: peg.1295 and peg.1296 and peg.1297 and peg.1298

81. manganese transport in via proton symport, EC 2.A.55.-.-
   Mn2+ [extracellular] + H+ [extracellular] → H+ [cytosol] + Mn2+ [cytosol]
   Genes: peg.436

82. L-Citrulline transport in via proton symport
   H+ [extracellular] + Citrulline [extracellular] → Citrulline [cytosol] + H+ [cytosol]
   Genes: BIOLOGIN or OPEN or PROBLEM

83. formate transport in via proton symport
   H+ [extracellular] + Formate [extracellular] ⇌ Formate [cytosol] + H+ [cytosol]
   Genes: peg.2723 or peg.3811

84. Carbamoyl phosphate transport in via proton symport
   2 H+ [extracellular] + Carbamoylphosphate [extracellular] ⇌ Carbamoylphosphate [cytosol] + 2 H+ [cytosol]
   Genes: BIOLOGIN or OPEN or PROBLEM

85. lipoic acid transport via ABC system
   Lipoate [extracellular] + H2O [cytosol] + ATP [cytosol] → Lipoate [cytosol] + H+ [cytosol] + Phosphate [cytosol] + ADP [cytosol]
   Genes: MANUAL or OPEN or PROBLEM

86. L-Gulonolactone transport in via proton symport
   H+ [extracellular] + L-Gulonolactone [extracellular] ⇌ H+ [cytosol] + L-Gulonolactone [cytosol]
   Genes: BIOLOGIN or OPEN or PROBLEM

87. Palatinose transport in via proton symport
   H+ [extracellular] + Palatinose [extracellular] ⇌ Palatinose [cytosol] + H+ [cytosol]
   Genes: BIOLOGIN or OPEN or PROBLEM

88. Manganese-ABC transport, EC 3.6.3.35, 3.A.1.15.-, 7.2.2.c
   Mn2+ [extracellular] + ATP [cytosol] + H2O [cytosol] → H+ [cytosol] + Mn2+ [cytosol] + Phosphate [cytosol] + ADP [cytosol]
   Genes: peg.3077 and peg.3078 and peg.3079 and peg.3080

89. glucuronate transport in via proton symport, EC 2.A.1.14.-
   H+ [extracellular] + Glucuronate [extracellular] ⇌ Glucuronate [cytosol] + H+ [cytosol]
   Genes: peg.1237

90. sulfoacetate transport via ABC system
   ATP [cytosol] + Sulfoacetate [extracellular] + H2O [cytosol] → Sulfoacetate [cytosol] + H+ [cytosol] + Phosphate [cytosol] + ADP [cytosol]
   Genes: peg.882 and peg.883 and peg.884

91. Guanosine ion-coupled transport
   H+ [extracellular] + Guanosine [extracellular] ⇌ Guanosine [cytosol] + H+ [cytosol]
   Genes: peg.3876 or peg.3654

92. sodium transport out via ABC system, EC 3.6.3.7, 7.2.2.1, 7.2.2.3
   ATP [cytosol] + Na+ [cytosol] + H2O [cytosol] → Na+ [extracellular] + H+ [cytosol] + Phosphate [cytosol] + ADP [cytosol]
   Genes: peg.276 and peg.277

93. gamma-butyrobetaine transport in via ABC system
   ATP [cytosol] + gamma-butyrobetaine [extracellular] + H2O [cytosol] → gamma-butyrobetaine [cytosol] + H+ [cytosol] + Phosphate [cytosol] + ADP [cytosol]
   Genes: peg.299 and peg.300 and peg.301

94. O-Phosphoryl-Ethanolamine transport in via proton symport
   H+ [extracellular] + Phosphoethanolamine [extracellular] ⇌ Phosphoethanolamine [cytosol] + H+ [cytosol]
   Genes: BIOLOGIN or OPEN or PROBLEM

95. TMP transport in/out via proton symport
   H+ [extracellular] + Trimetaphosphate [extracellular] ⇌ Trimetaphosphate [cytosol] + H+ [cytosol]
   Genes: BIOLOGIN or OPEN or PROBLEM

96. antimonite  transporter via uniport, EC 2.A.59.-.-
   Antimonite_Sb [cytosol] ⇌ Antimonite_Sb [extracellular]
   Genes: MANUAL or OPEN or PROBLEM

97. D-serine transport in/out via proton symport, EC 2.A.3.1.-
   H+ [extracellular] + D-Serine [extracellular] ⇌ D-Serine [cytosol] + H+ [cytosol]
   Genes: peg.562 or peg.2712

98. Na+/malate symporter
   L-Malate [extracellular] + Na+ [extracellular] ⇌ Na+ [cytosol] + L-Malate [cytosol]
   Genes: peg.3161 or peg.2361

99. L-malate transport in via proton symport, EC 2.A.56.-.-
   H+ [extracellular] + L-Malate [extracellular] ⇌ H+ [cytosol] + L-Malate [cytosol]
   Genes: peg.3882 or peg.757 or peg.3711 or (peg.444 and peg.447)

100. Uridine ion-coupled transport
   H+ [extracellular] + Uridine [extracellular] ⇌ Uridine [cytosol] + H+ [cytosol]
   Genes: peg.3224 or peg.3907 or peg.3946

101. L-Threonine phosphate transport in via proton symport
   H+ [extracellular] + L-Threonine phosphate [extracellular] ⇌ L-Threonine phosphate [cytosol] + H+ [cytosol]
   Genes: BIOLOGIN or OPEN or PROBLEM

102. beta-Alanine transport in via proton symport
   H+ [extracellular] + beta-Alanine [extracellular] ⇌ beta-Alanine [cytosol] + H+ [cytosol]
   Genes: peg.562

103. melibiose transport in via symport
   H+ [extracellular] + Melibiose [extracellular] ⇌ Melibiose [cytosol] + H+ [cytosol]
   Genes: peg.1232

104. L-Histidine-ABC transport, EC 3.6.3.21
   ATP [cytosol] + L-Histidine [extracellular] + H2O [cytosol] → L-Histidine [cytosol] + H+ [cytosol] + Phosphate [cytosol] + ADP [cytosol]
   Genes: peg.2937 and peg.2938 and peg.2939 and peg.2941

105. HISt2
   H+ [extracellular] + L-Histidine [extracellular] ⇌ L-Histidine [cytosol] + H+ [cytosol]
   Genes: peg.3944

106. D-xylose transport in via proton symport
   H+ [extracellular] + Xylose [extracellular] ⇌ Xylose [cytosol] + H+ [cytosol]
   Genes: peg.1761 or peg.3402

107. 2',3'-Cyclic UMP transport in via proton symport
   2',3'-Cyclic UMP [extracellular] + H+ [extracellular] ⇌ 2',3'-Cyclic UMP [cytosol] + H+ [cytosol]
   Genes: BIOLOGIN or OPEN or PROBLEM

108. ecotine transport in via ABC system
   ATP [cytosol] + H2O [cytosol] + Ectoine [extracellular] → Ectoine [cytosol] + H+ [cytosol] + Phosphate [cytosol] + ADP [cytosol]
   Genes: peg.3386 and peg.3387 and peg.3388 and peg.3389

109. Butanediol transport in/out via proton symport
   H+ [extracellular] + BDOH [extracellular] ⇌ BDOH [cytosol] + H+ [cytosol]
   Genes: MANUAL or OPEN or PROBLEM

110. 3'-AMP transport in/out via proton symport
   3'-AMP [extracellular] + H+ [extracellular] ⇌ 3'-AMP [cytosol] + H+ [cytosol]
   Genes: BIOLOGIN or OPEN or PROBLEM

111. dTMP transport in/out via proton symport
   dTMP [extracellular] + H+ [extracellular] ⇌ dTMP [cytosol] + H+ [cytosol]
   Genes: BIOLOGIN or OPEN or PROBLEM

112. Dihydroxyacetone transport via facilitated diffusion
   Glycerone [extracellular] ⇌ Glycerone [cytosol]
   Genes: BIOLOGIN or OPEN or PROBLEM

113. Dipeptide transport via ABC system (cgly), EC 3.6.3.23, 3.A.1.5.-
   ATP [cytosol] + Cys-Gly [extracellular] + H2O [cytosol] → Cys-Gly [cytosol] + H+ [cytosol] + Phosphate [cytosol] + ADP [cytosol]
   Genes: peg.1295 and peg.1296 and peg.1297 and peg.1298

114. 6-Phospho-D-gluconate transport in/out via proton symport
   H+ [extracellular] + 6-Phospho-D-gluconate [extracellular] ⇌ 6-Phospho-D-gluconate [cytosol] + H+ [cytosol]
   Genes: BIOLOGIN or OPEN or PROBLEM

115. lanthionine transport via ABC system
   Lanthionine [extracellular] + ATP [cytosol] + H2O [cytosol] → H+ [cytosol] + Lanthionine [cytosol] + Phosphate [cytosol] + ADP [cytosol]
   Genes: MANUAL or OPEN or PROBLEM

116. menauinol oxidase (7:2 protons)
   0.5 O2 [cytosol] + 4 H+ [cytosol] + mql7 [cytosol] → 4 H+ [extracellular] + Menaquinone 7 [cytosol] + H2O [cytosol]
   Genes: peg.3819 and peg.3820 and peg.3821 and peg.3822

117. cytochrome-c reductase (menaquinol 7: 3 protons), EC 1.10.2.2
   mql7 [cytosol] + H+ [cytosol] + 2 Cytochrome c3+ [cytosol] ⇌ 3 H+ [extracellular] + Menaquinone 7 [cytosol] + 2 Cytochrome c2+ [cytosol]
   Genes: peg.2258 and peg.2259 and peg.2260

118. cytochrome-c oxidase (H+/e- = 2), EC 1.9.3.1
   2 Cytochrome c2+ [cytosol] + 0.5 O2 [cytosol] + 6 H+ [cytosol] ⇌ 4 H+ [extracellular] + H2O [cytosol] + 2 Cytochrome c3+ [cytosol]
   Genes: peg.1491 and peg.1492 and peg.1493 and peg.1494

119. nitrate reductase, EC 1.7.99.4
   Nitrate [cytosol] + 2 H+ [cytosol] + mql7 [cytosol] ⇌ 2 H+ [extracellular] + Menaquinone 7 [cytosol] + H2O [cytosol] + Nitrite [cytosol]
   Genes: peg.3732 and peg.3733 and peg.3734 and peg.3735

120. nitrite transport out via proton antiport
   H+ [extracellular] + Nitrite [cytosol] → Nitrite [extracellular] + H+ [cytosol]
   Genes: peg.3739

121. nitrite transport in via proton symport
   H+ [extracellular] + Nitrite [extracellular] ⇌ H+ [cytosol] + Nitrite [cytosol]
   Genes: peg.3811 or peg.334

122. Arsenate transporter
   Arsenate [cytosol] → Arsenate [extracellular]
   Genes: peg.2581 or peg.3610 or peg.534

123. Crotono-betaine ABC transport
   ATP [cytosol] + crotonobetaine [extracellular] + H2O [cytosol] → H+ [cytosol] + crotonobetaine [cytosol] + Phosphate [cytosol] + ADP [cytosol]
   Genes: peg.299 and peg.300 and peg.301

124. Cytidine- 2'- Monophosphate transport in via proton symport
   H+ [extracellular] + 2'-Cytidylic acid [extracellular] ⇌ 2'-Cytidylic acid [cytosol] + H+ [cytosol]
   Genes: BIOLOGIN or OPEN or PROBLEM

125. Choline ABC transport
   ATP [cytosol] + Choline sulfate [extracellular] + H2O [cytosol] → Choline sulfate [cytosol] + H+ [cytosol] + Phosphate [cytosol] + ADP [cytosol]
   Genes: (peg.3376 and peg.3377 and peg.3378 and peg.3379) or (peg.3386 and peg.3387 and peg.3388 and peg.3389)

126. D-glutamate transport in via proton symport
   H+ [extracellular] + D-Glutamate [extracellular] ⇌ D-Glutamate [cytosol] + H+ [cytosol]
   Genes: BIOLOGIN or OPEN or PROBLEM

127. Thymidine ion-coupled transport
   H+ [extracellular] + Thymidine [extracellular] ⇌ Thymidine [cytosol] + H+ [cytosol]
   Genes: peg.3224 or peg.3907 or peg.3946

128. D-Mannosamine transport in via proton symport
   H+ [extracellular] + D-Mannosamine [extracellular] → D-Mannosamine [cytosol] + H+ [cytosol]
   Genes: BIOLOGIN or OPEN or PROBLEM

129. Fructose-6-phosphate transport via phosphate antiport
   D-fructose-6-phosphate [extracellular] + 2 Phosphate [cytosol] ⇌ 2 Phosphate [extracellular] + D-fructose-6-phosphate [cytosol]
   Genes: BIOLOGIN or OPEN or PROBLEM

130. Potassium uptake, EC 1.A.1.-.-
   K+ [extracellular] ⇌ K+ [cytosol]
   Genes: peg.1423 or peg.794

131. ethanesulfonate transport via ABC system
   ATP [cytosol] + ethanesulfonate [extracellular] + H2O [cytosol] → ethanesulfonate [cytosol] + Phosphate [cytosol] + H+ [cytosol] + ADP [cytosol]
   Genes: peg.882 and peg.883 and peg.884

132. Guanosine 3'-phsophate transport in/out via proton symport
   H+ [extracellular] + Gp [extracellular] ⇌ Gp [cytosol] + H+ [cytosol]
   Genes: BIOLOGIN or OPEN or PROBLEM

133. Dipeptide transport via ABC system (ala-glu), EC 3.A.1.5.-
   ala-L-glu-L [extracellular] + ATP [cytosol] + H2O [cytosol] → Phosphate [cytosol] + H+ [cytosol] + ala-L-glu-L [cytosol] + ADP [cytosol]
   Genes: peg.1295 and peg.1296 and peg.1297 and peg.1298

134. Dipeptide transport via ABC system (gly-gln), EC 3.6.3.23, 3.A.1.5.-
   ATP [cytosol] + Gly-Gln [extracellular] + H2O [cytosol] → Gly-Gln [cytosol] + H+ [cytosol] + Phosphate [cytosol] + ADP [cytosol]
   Genes: peg.1295 and peg.1296 and peg.1297 and peg.1298

135. L-Methionine ABC transport, EC 3.6.3.22
   ATP [cytosol] + L-Methionine [extracellular] + H2O [cytosol] → Phosphate [cytosol] + L-Methionine [cytosol] + H+ [cytosol] + ADP [cytosol]
   Genes: (peg.3278 and peg.3279 and peg.3280) or (peg.907 and peg.908 and peg.911) or (peg.3044 and peg.3045 and peg.3048)

136. acetate transport in/out via proton symport, EC 2.A.1.13.-
   H+ [extracellular] + Acetate [extracellular] ⇌ Acetate [cytosol] + H+ [cytosol]
   Genes: BIOLOGIN or OPEN or PROBLEM